SRR9205690.asm1 (Gibbons-Lab/2021_microbiome_course_data): Alginate biosynthesis
Organism: an organism or community that the file does not name
4 reactions and 2 genes.
The model file names no subsystems; reactions are grouped by the subsystem or pathway that their identifiers have in BiGG, VMH, KEGG or MetaCyc, so a group may be only a fragment of its pathway.

1. GDP mannose 6 dehydrogenase (GDPMANNDH)
   GDP-D-mannose + H2O + 2 NAD+ => GDP D mannuronate + 3 H+ + 2 NADH  (cytosol)
   Genes: k141_71_50

2. Prealginate biosynthesis from KT2440 (PALGSKT)
   5 GDP D mannuronate [cytosol] + H2O [cytosol] => 5 GDP [cytosol] + 5 H+ [periplasm] + Prealginate KT2440 beta 1 4 linked copolymers of beta D mannuronic acid 5 units [periplasm]

3. O Acetylation of Alginate  5 units   acetyl coa dependent (ALGAC5)
   5 Acetyl-CoA [cytosol] + Prealginate KT2440 beta 1 4 linked copolymers of beta D mannuronic acid 5 units [periplasm] => Alginate 5 units of D mannuronate completelly acetylated [periplasm] + 5 CoA [cytosol]
   Genes: k141_72_162

4. Alginate secretion  AlgE dependent (ALGSex6)
   Alginate 5 units of D mannuronate completelly acetylated [periplasm] => Alginate 5 units of D mannuronate completelly acetylated [extracellular space]